Metabolic pathways - Shigella flexneri NCTC1 (serotype 2a) (part 7 of 10)
KEGG pathway sft01100
Organism: Shigella flexneri NCTC1 (serotype 2a) (Prokaryotes > Bacteria > Enterobacteria > Shigella)
Projected from a reference pathway through KEGG orthologs, so not all of it need apply to this organism.

[Further reactions]
Acyl-carrier protein <=> Pantetheine 4'-phosphate. Acyl-carrier protein + H2O <=> Pantetheine 4'-phosphate + Apo-[acyl-carrier protein] (R01623, EC 3.1.4.14). Catalysed by acyl carrier protein phosphodiesterase: acpH (NCTC1_00351).
Pantetheine 4'-phosphate <=> Dephospho-CoA. Dephospho-CoA + H2O <=> Pantetheine 4'-phosphate + AMP (R03036, EC 3.6.1.9). Catalysed by nucleoside triphosphate diphosphatase: mazG (NCTC1_03075).
(S)-3-Hydroxybutanoyl-CoA <=> (R)-3-Hydroxybutanoyl-CoA (R03276, EC 5.1.2.3). Catalysed by 3-hydroxyacyl-CoA dehydrogenase / enoyl-CoA hydratase / 3-hydroxybutyryl-CoA epimerase: fadJ; 3-hydroxyacyl-CoA dehydrogenase / enoyl-CoA hydratase / 3-hydroxybutyryl-CoA epimerase / enoyl-CoA isomerase: fadB.
3-Oxopropanoate <=> beta-Alanine. beta-Alanine + 2-Oxoglutarate <=> 3-Oxopropanoate + L-Glutamate (R00908, EC 2.6.1.19). Catalysed by 4-aminobutyrate aminotransferase: gabT1; 4-aminobutyrate aminotransferase / (S)-3-amino-2-methylpropionate transaminase / 5-aminovalerate transaminase: gabT.
Propanoyl-CoA <=> Propanoyl phosphate. Propanoyl-CoA + Orthophosphate <=> Propanoyl phosphate + CoA (R00921, EC 2.3.1.8). Catalysed by phosphate acetyltransferase: pta.
Propanoyl-CoA <=> (S)-Methylmalonyl-CoA. (S)-Methylmalonyl-CoA <=> Propanoyl-CoA + CO2 (R00923, EC 4.1.1.-). Catalysed by methylmalonyl-CoA decarboxylase: scpB (NCTC1_03195).
Propanoyl-CoA <=> 2-Methylacetoacetyl-CoA. Propanoyl-CoA + Acetyl-CoA <=> CoA + 2-Methylacetoacetyl-CoA (R00927, EC 2.3.1.16). Catalysed by acetyl-CoA acyltransferase: fadI, fadA.
Propanoyl-CoA <=> Succinyl-CoA. Propanoyl-CoA + Succinate <=> Succinyl-CoA + Propanoate (R11773, EC 2.8.3.27). Catalysed by propionyl-CoA:succinyl-CoA transferase: ygfH_1 (NCTC1_03196), ygfH_2 (NCTC1_03197).
2,5-Dichloro-4-oxohex-2-enedioate <=> 2,5-Dichloro-carboxymethylenebut-2-en-4-olide. 2,5-Dichloro-carboxymethylenebut-2-en-4-olide + H2O <=> 2,5-Dichloro-4-oxohex-2-enedioate (R06835, EC 3.1.1.45). Catalysed by carboxymethylenebutenolidase: clcD (NCTC1_03300), ysgA (NCTC1_04225).
Fumarate <=> L-Aspartate. L-Aspartate <=> Fumarate + Ammonia (R00490, EC 4.3.1.1). Catalysed by aspartate ammonia-lyase: aspA (NCTC1_04662).
L-Glutamate <=> L-Glutamine. L-Glutamine + H2O <=> L-Glutamate + Ammonia (R00256, EC 3.5.1.2, 6.3.5.5). Catalysed by glutaminase: glsA_1 (NCTC1_00444), glsA_2 (NCTC1_01702); carbamoyl-phosphate synthase large subunit: carB; carbamoyl-phosphate synthase small subunit: carA.
2-Oxoglutaramate <=> 2-Oxoglutarate. 2-Oxoglutaramate + H2O <=> 2-Oxoglutarate + Ammonia (R00269, EC 3.5.1.3). Catalysed by omega-amidase: yafV (NCTC1_00283).
L-Glutamate <=> D-Glutamate (R00260, EC 5.1.1.3). Catalysed by glutamate racemase: racE (NCTC1_02748), murI (NCTC1_04386).
2-Oxoglutarate <=> L-Glutamate. 2 L-Glutamate + NADP+ <=> L-Glutamine + 2-Oxoglutarate + NADPH + H+ (R00114, EC 1.4.1.13). Catalysed by glutamate synthase (NADPH) large chain: gltB; glutamate synthase (NADPH) small chain: gltD.
Glyoxylate <=> 2-Hydroxy-3-oxopropanoate. 2 Glyoxylate <=> 2-Hydroxy-3-oxopropanoate + CO2 (R00013, EC 4.1.1.47). Catalysed by tartronate-semialdehyde synthase: gcl (NCTC1_00460).
2-Hydroxy-3-oxopropanoate <=> 2-Dehydro-3-deoxy-D-glucarate. 2-Hydroxy-3-oxopropanoate + Pyruvate <=> 2-Dehydro-3-deoxy-D-glucarate (R03277, EC 4.1.2.20). Catalysed by 2-dehydro-3-deoxyglucarate aldolase: garL_1 (NCTC1_03431).
Glyoxylate <=> Glycolate. Glycolate + NADP+ <=> Glyoxylate + NADPH + H+ (R00465, EC 1.1.1.79). Catalysed by glyoxylate/hydroxypyruvate/2-ketogluconate reductase: tkrA; glyoxylate/hydroxypyruvate reductase: ycdW_1.
(4R)-4-Hydroxy-2-oxoglutarate <=> L-erythro-4-Hydroxyglutamate. L-erythro-4-Hydroxyglutamate + 2-Oxoglutarate <=> (4R)-4-Hydroxy-2-oxoglutarate + L-Glutamate (R05052, EC 2.6.1.1). Catalysed by aspartate aminotransferase: aspC.
Glyoxylate <=> Glycolate. Glycolate + Acceptor <=> Glyoxylate + Reduced acceptor (R00476, EC 1.1.99.14). Catalysed by glycolate dehydrogenase FAD-linked subunit: NCTC1_03270; glycolate dehydrogenase FAD-binding subunit: NCTC1_03269; glycolate dehydrogenase iron-sulfur subunit: glpC_2.
Glycolaldehyde <=> Glycolate. Glycolaldehyde + NAD+ + H2O <=> Glycolate + NADH + H+ (R01333, EC 1.2.1.21). Catalysed by lactaldehyde dehydrogenase / glycolaldehyde dehydrogenase: aldA (NCTC1_01933).
Pyridoxine <=> Pyridoxine phosphate. ATP + Pyridoxine <=> ADP + Pyridoxine phosphate (R01909, EC 2.7.1.35). Catalysed by pyridoxine kinase: pdxY (NCTC1_01799), pdxK (NCTC1_02718).
Glycine <=> L-2-Amino-3-oxobutanoic acid. Acetyl-CoA + Glycine <=> CoA + L-2-Amino-3-oxobutanoic acid (R00371, EC 2.3.1.29). Catalysed by glycine C-acetyltransferase: kbl (NCTC1_03952).
Glycine <=> L-Threonine. L-Threonine <=> Glycine + Acetaldehyde (R00751, EC 4.1.2.48). Catalysed by threonine aldolase: ltaE (NCTC1_00825).
L-Threonine <=> L-2-Amino-3-oxobutanoic acid. L-Threonine + NAD+ <=> L-2-Amino-3-oxobutanoic acid + NADH + H+ (R01465, EC 1.1.1.103). Catalysed by threonine 3-dehydrogenase: tdh_2 (NCTC1_03951).
Ammonia <=> Hydroxylamine. Ammonia + NAD+ + H2O <=> Hydroxylamine + NADH + H+ (R00143, EC 1.7.99.1). Catalysed by hydroxylamine reductase: ybjW (NCTC1_00828).
Ammonia <=> Carbamoyl phosphate. ATP + Ammonia + HCO3- <=> ADP + Carbamoyl phosphate + H2O (R00150, EC 2.7.2.2). Catalysed by carbamate kinase: ybcF (NCTC1_00466).
Pyruvate <=> (S)-Lactate. (S)-Lactate + 2 Ferricytochrome c <=> Pyruvate + 2 Ferrocytochrome c + 2 H+ (R00196, EC 1.1.2.3). Catalysed by L-lactate dehydrogenase (cytochrome): lldD (NCTC1_03940).
Acetate <=> Acetyl adenylate. ATP + Acetate <=> Diphosphate + Acetyl adenylate (R00316, EC 6.2.1.1). Catalysed by acetyl-CoA synthetase: acs.
Acetyl adenylate <=> Acetyl-CoA. Acetyl adenylate + CoA <=> AMP + Acetyl-CoA (R00236, EC 6.2.1.1). Catalysed by acetyl-CoA synthetase: acs.
Acetaldehyde <=> Acetate. Acetaldehyde + NADP+ + H2O <=> Acetate + NADPH + H+ (R00711, EC 1.2.1.-). Catalysed by aldehyde dehydrogenase: aldB (NCTC1_03922).
(R)-Lactate <=> Methylglyoxal. (R)-Lactate <=> Methylglyoxal + H2O (R09796, EC 4.2.1.130). Catalysed by D-lactate dehydratase / protein deglycase: yedU (NCTC1_02190).
Methylglyoxal <=> Pyruvate. Methylglyoxal + NAD+ + H2O <=> Pyruvate + NADH + H+ (R00203, EC 1.2.1.22). Catalysed by lactaldehyde dehydrogenase / glycolaldehyde dehydrogenase: aldA.
Acetyl phosphate <=> Acetate. Acetyl phosphate + H2O <=> Acetate + Orthophosphate (R00317, EC 3.6.1.7). Catalysed by acylphosphatase: yccX (NCTC1_01007).
Pyruvate <=> Acetyl-CoA. Acetyl-CoA + Formate <=> CoA + Pyruvate (R00212, EC 2.3.1.54). Catalysed by formate C-acetyltransferase: pflB2 (NCTC1_00931), pflB1 (NCTC1_03419).
Pyruvate <=> (R)-Lactate. (R)-Lactate + NAD+ <=> Pyruvate + NADH + H+ (R00704, EC 1.1.1.28). Catalysed by D-lactate dehydrogenase (quinone): dld (NCTC1_02437); D-lactate dehydrogenase: idhA (NCTC1_01951).
Pyruvate <=> L-Cysteine. L-Cysteine + H2O <=> Hydrogen sulfide + Pyruvate + Ammonia (R00782, EC 4.4.1.13). Catalysed by cysteine-S-conjugate beta-lyase: metC; cysteine-S-conjugate beta-lyase: malY.
L-Cystine <=> Thiocysteine. L-Cystine + H2O <=> Pyruvate + Ammonia + Thiocysteine (R02408, EC 4.4.1.13). Catalysed by cysteine-S-conjugate beta-lyase: metC; cysteine-S-conjugate beta-lyase: malY.
L-Cysteate <=> 3-Sulfopyruvate. L-Cysteate + 2-Oxoglutarate <=> 3-Sulfopyruvate + L-Glutamate (R02433, EC 2.6.1.1). Catalysed by aspartate aminotransferase: aspC.
D-Alanine <=> D-Alanyl-D-alanine. ATP + 2 D-Alanine <=> ADP + Orthophosphate + D-Alanyl-D-alanine (R01150, EC 6.3.2.4). Catalysed by D-alanine-D-alanine ligase: ddl_1 (NCTC1_00090), ddl_2 (NCTC1_00243).
L-Cysteine <=> D-Cysteine (R00903, EC 5.1.1.10). Catalysed by amino-acid racemase: ygeA.
D-Cysteine <=> Pyruvate. D-Cysteine + H2O <=> Hydrogen sulfide + Ammonia + Pyruvate (R01874, EC 4.4.1.15). Catalysed by D-cysteine desulfhydrase: yedO (NCTC1_02133).
Pyruvate <=> Acetate. Pyruvate + Ubiquinone + H2O <=> Acetate + Ubiquinol + CO2 (R03145, EC 1.2.5.1). Catalysed by pyruvate dehydrogenase (quinone): poxB (NCTC1_00826).
3-Sulfinylpyruvate <=> 3-Sulfino-L-alanine. 3-Sulfino-L-alanine + 2-Oxoglutarate <=> 3-Sulfinylpyruvate + L-Glutamate (R02619, EC 2.6.1.1). Catalysed by aspartate aminotransferase: aspC.
L-Cysteine + [Enzyme]-cysteine <=> [Enzyme]-S-sulfanylcysteine. [Enzyme]-cysteine + L-Cysteine <=> [Enzyme]-S-sulfanylcysteine + L-Alanine (R07460, EC 2.8.1.7). Catalysed by cysteine desulfurase: yfhO (NCTC1_02832).
3-Sulfino-L-alanine <=> Hypotaurine. 3-Sulfino-L-alanine <=> Hypotaurine + CO2 (R02466, EC 4.1.1.15). Catalysed by glutamate decarboxylase: gadB_1, gadB_3.
Taurine <=> L-Cysteate. L-Cysteate <=> Taurine + CO2 (R01682, EC 4.1.1.15). Catalysed by glutamate decarboxylase: gadB_1, gadB_3.
Pyruvate <=> (R)-Lactate. (R)-Lactate + Quinone <=> Pyruvate + Hydroquinone (R11591, EC 1.1.5.12). Catalysed by D-lactate dehydrogenase (quinone): dld.
Mercaptopyruvate <=> L-Cysteine. L-Cysteine + 2-Oxoglutarate <=> Mercaptopyruvate + Glutamate (R00896, EC 2.6.1.1). Catalysed by aspartate aminotransferase: aspC.
Methylglyoxal <=> Hydroxyacetone. Methylglyoxal + NADPH + H+ <=> Hydroxyacetone + NADP+ (R02528, EC 1.1.1.-). Catalysed by NADP-dependent alcohol dehydrogenase: yqhD (NCTC1_03309).
Methylglyoxal <=> Hydroxyacetone. Methylglyoxal + NADH + H+ <=> Hydroxyacetone + NAD+ (R10718, EC 1.1.1.-). Catalysed by methylglyoxal reductase: ydjG (NCTC1_01562).
Phosphoenolpyruvate <=> Pyruvate. Nucleoside triphosphate + Pyruvate <=> NDP + Phosphoenolpyruvate (R02320, EC 2.7.1.40). Catalysed by pyruvate kinase: pykF, pykA.
Oxaloacetate <=> L-Aspartate. L-Aspartate + H2O + Oxygen <=> Oxaloacetate + Ammonia + Hydrogen peroxide (R00357, EC 1.4.3.16). Catalysed by L-aspartate oxidase: nadB_1.
2-Oxoglutarate <=> Succinyl-CoA. 2-Oxoglutarate + CoA + NAD+ <=> Succinyl-CoA + CO2 + NADH + H+ (R08549, EC 1.2.1.105). Catalysed by 2-oxoglutarate dehydrogenase E1 component: sucA; dihydrolipoyl dehydrogenase: lpd; 2-oxoglutarate dehydrogenase E2 component (dihydrolipoamide succinyltransferase): sucB.
D-Glutamate <=> D-Glutamine. D-Glutamine + H2O <=> D-Glutamate + Ammonia (R01579, EC 3.5.1.2). Catalysed by glutaminase: glsA_1, glsA_2.
L-Glutamine <=> D-Glutamine (R00579, EC 5.1.1.10). Catalysed by amino-acid racemase: ygeA.
Succinate semialdehyde <=> 2,4-Dihydroxyhept-2-enedioate. Succinate semialdehyde + Pyruvate <=> 2,4-Dihydroxyhept-2-enedioate (R01647, EC 4.1.2.52). Catalysed by 4-hydroxy-2-oxoheptanedioate aldolase: hpcH (NCTC1_04755).
4-Hydroxybutanoic acid <=> Succinate semialdehyde. 4-Hydroxybutanoic acid + NAD+ <=> Succinate semialdehyde + NADH + H+ (R01644, EC 1.1.1.61). Catalysed by 4-hydroxybutyrate dehydrogenase / sulfolactaldehyde 3-reductase: yihU.
2-Methylprop-2-enoyl-CoA <=> (S)-3-Hydroxyisobutyryl-CoA. 2-Methylprop-2-enoyl-CoA + H2O <=> (S)-3-Hydroxyisobutyryl-CoA (R04224, EC 4.2.1.17). Catalysed by 3-hydroxyacyl-CoA dehydrogenase / enoyl-CoA hydratase / 3-hydroxybutyryl-CoA epimerase: fadJ; 3-hydroxyacyl-CoA dehydrogenase / enoyl-CoA hydratase / 3-hydroxybutyryl-CoA epimerase / enoyl-CoA isomerase: fadB.
(S)-Methylmalonate semialdehyde <=> L-3-Aminoisobutanoate. L-3-Aminoisobutanoate + 2-Oxoglutarate <=> (S)-Methylmalonate semialdehyde + L-Glutamate (R04188, EC 2.6.1.22). Catalysed by 4-aminobutyrate aminotransferase / (S)-3-amino-2-methylpropionate transaminase / 5-aminovalerate transaminase: gabT.
(9Z,12Z,15Z)-Octadecatrienoic acid <=> Phosphatidylcholine. Phosphatidylcholine + H2O <=> 1-Acyl-sn-glycero-3-phosphocholine + (9Z,12Z,15Z)-Octadecatrienoic acid (R07859, EC 3.1.1.4). Catalysed by phospholipase A1/A2: pldA (NCTC1_04216).
(9Z,12Z,15Z)-Octadecatrienoic acid <=> Phosphatidylcholine. Phosphatidylcholine + H2O <=> 2-Acyl-sn-glycero-3-phosphocholine + (9Z,12Z,15Z)-Octadecatrienoic acid (R07860, EC 3.1.1.32). Catalysed by phospholipase A1/A2: pldA.
D-Phenylalanine <=> Phenylpyruvate. D-Phenylalanine + H2O + Quinone <=> Phenylpyruvate + Ammonia + Hydroquinone (R01374, EC 1.4.5.1). Catalysed by D-amino-acid dehydrogenase: dadA (NCTC1_01246).
L-Phenylalanine <=> N-Acetyl-L-phenylalanine. Acetyl-CoA + L-Phenylalanine <=> CoA + N-Acetyl-L-phenylalanine (R00693, EC 2.3.1.53). Catalysed by L-phenylalanine/L-methionine N-acetyltransferase: yhhY (NCTC1_03745).
L-Phenylalanine <=> 2-Phenylacetamide. L-Phenylalanine + Oxygen <=> 2-Phenylacetamide + CO2 (R00698, EC 1.11.1.21). Catalysed by catalase-peroxidase: katG (NCTC1_04350).
4-Hydroxyphenylacetate <=> 3,4-Dihydroxyphenylacetate. 4-Hydroxyphenylacetate + Oxygen + NADH + H+ <=> 3,4-Dihydroxyphenylacetate + NAD+ + H2O (R02698, EC 1.14.14.9). Catalysed by 4-hydroxyphenylacetate 3-monooxygenase: hpaB_1 (NCTC1_04750); flavin reductase (NADH): hpaC.
Mandelonitrile <=> Prunasin. Prunasin + H2O <=> Mandelonitrile + D-Glucose (R02558, EC 3.2.1.21). Catalysed by beta-glucosidase: bglX (NCTC1_02436).
Prunasin <=> Amygdalin. Prunasin + D-Glucose <=> Amygdalin + H2O (R02985, EC 3.2.1.21). Catalysed by beta-glucosidase: bglX.
Quercetin <=> Isoquercitrin. Isoquercitrin + H2O <=> Quercetin + beta-D-Glucose (R13065, EC 3.2.1.21). Catalysed by beta-glucosidase: bglX.
4-Coumaryl alcohol <=> p-Hydroxyphenyl lignin (R04007, EC 1.11.1.21). Catalysed by catalase-peroxidase: katG.
Coniferyl alcohol <=> Guaiacyl lignin (R02596, EC 1.11.1.21). Catalysed by catalase-peroxidase: katG.
Sinapyl alcohol <=> Syringyl lignin (R03919, EC 1.11.1.21). Catalysed by catalase-peroxidase: katG.
Itaconate <=> Itaconyl-CoA. ATP + Itaconate + CoA <=> ADP + Orthophosphate + Itaconyl-CoA (R02404, EC 6.2.1.5). Catalysed by succinyl-CoA synthetase alpha subunit: sucD; succinyl-CoA synthetase beta subunit: sucC.
Glycerone phosphate <=> Methylglyoxal. Glycerone phosphate <=> Methylglyoxal + Orthophosphate (R01016, EC 4.2.3.3). Catalysed by methylglyoxal synthase: mgsA (NCTC1_01002).
D-Ribulose 5-phosphate <=> D-Ribulose. ATP + D-Ribulose <=> ADP + D-Ribulose 5-phosphate (R01526, EC 2.7.1.16). Catalysed by L-ribulokinase: araB (NCTC1_00058).
GTP <=> GMP. GTP + H2O <=> GMP + Diphosphate (R00426, EC 3.6.1.9). Catalysed by nucleoside triphosphate diphosphatase: mazG.
GTP <=> Guanosine 3'-diphosphate 5'-triphosphate. ATP + GTP <=> AMP + Guanosine 3'-diphosphate 5'-triphosphate (R00429, EC 2.7.6.5). Catalysed by GTP pyrophosphokinase: relA (NCTC1_03076); GTP diphosphokinase / guanosine-3',5'-bis(diphosphate) 3'-diphosphatase: spoT (NCTC1_03984).
Guanosine 3'-diphosphate 5'-triphosphate <=> Guanosine 3',5'-bis(diphosphate). Guanosine 3'-diphosphate 5'-triphosphate + H2O <=> Guanosine 3',5'-bis(diphosphate) + Orthophosphate (R03409, EC 3.6.1.11, 3.6.1.40). Catalysed by exopolyphosphatase / guanosine-5'-triphosphate,3'-diphosphate pyrophosphatase: ppx (NCTC1_02799), gppA (NCTC1_04165).
Guanosine 3',5'-bis(diphosphate) <=> GDP. Guanosine 3',5'-bis(diphosphate) + H2O <=> GDP + Diphosphate (R00336, EC 3.1.7.2). Catalysed by GTP diphosphokinase / guanosine-3',5'-bis(diphosphate) 3'-diphosphatase: spoT.
GDP <=> GTP. GTP + Pyruvate <=> GDP + Phosphoenolpyruvate (R00430, EC 2.7.1.40). Catalysed by pyruvate kinase: pykF, pykA.
GTP <=> 3',5'-Cyclic GMP. GTP <=> 3',5'-Cyclic GMP + Diphosphate (R00434, EC 4.6.1.1). Catalysed by adenylate cyclase, class 1: cyaA (NCTC1_04196).
GMP <=> Guanosine. ATP + Guanosine <=> ADP + GMP (R01228, EC 2.7.1.73). Catalysed by inosine kinase: gsk (NCTC1_00436).
Guanine <=> GMP. GMP + Diphosphate <=> Guanine + 5-Phospho-alpha-D-ribose 1-diphosphate (R01229, EC 2.4.2.22, 2.4.2.8). Catalysed by hypoxanthine phosphoribosyltransferase: hpt (NCTC1_00125); xanthine phosphoribosyltransferase: gpt (NCTC1_00301).
Xanthine <=> Xanthosine 5'-phosphate. Xanthosine 5'-phosphate + Diphosphate <=> Xanthine + 5-Phospho-alpha-D-ribose 1-diphosphate (R02142, EC 2.4.2.22, 2.4.2.8). Catalysed by hypoxanthine phosphoribosyltransferase: hpt; xanthine phosphoribosyltransferase: gpt.
Xanthosine 5'-phosphate <=> Xanthosine. Xanthosine 5'-phosphate + H2O <=> Xanthosine + Orthophosphate (R02719, EC 3.1.3.5). Catalysed by 5'-nucleotidase: nagD_2; 5'/3'-nucleotidase: surE; 5'-nucleotidase / UDP-sugar diphosphatase: ushA.
Xanthosine <=> Xanthine. Xanthosine + Orthophosphate <=> Xanthine + alpha-D-Ribose 1-phosphate (R02297, EC 2.4.2.1). Catalysed by purine-nucleoside phosphorylase: deoD; purine/pyrimidine-nucleoside phosphorylase: yaiE.
dGTP <=> dGMP. dGTP + H2O <=> dGMP + Diphosphate (R01855, EC 3.6.1.-). Catalysed by XTP/dITP diphosphohydrolase: rdgB (NCTC1_03236).
dGTP <=> Deoxyguanosine. dGTP + H2O <=> Deoxyguanosine + Triphosphate (R01856, EC 3.1.5.1). Catalysed by dGTPase: dgt_1 (NCTC1_00155).
Deoxyguanosine <=> dGMP. dGMP + H2O <=> Deoxyguanosine + Orthophosphate (R01968, EC 3.1.3.5, 3.1.3.89). Catalysed by 5'-nucleotidase: nagD_2; 5'/3'-nucleotidase: surE; 5'-deoxynucleotidase: yfbR (NCTC1_02602); 5'-nucleotidase / UDP-sugar diphosphatase: ushA.
Deoxyguanosine <=> Guanine. Deoxyguanosine + Orthophosphate <=> Guanine + 2-Deoxy-D-ribose 1-phosphate (R01969, EC 2.4.2.1). Catalysed by purine-nucleoside phosphorylase: deoD.
GTP <=> dGTP. GTP + Formate <=> dGTP + CO2 + H2O (R11633, EC 1.1.98.6). Catalysed by ribonucleoside-triphosphate reductase (formate): nrdD (NCTC1_04618).
Dihydrofolate <=> Folate. Dihydrofolate + NAD+ <=> Folate + NADH + H+ (R02235, EC 1.5.1.3). Catalysed by dihydrofolate reductase: folA.
Folate <=> Tetrahydrofolate. Tetrahydrofolate + 2 NAD+ <=> Folate + 2 NADH + 2 H+ (R00937, EC 1.5.1.3). Catalysed by dihydrofolate reductase: folA.
Tetrahydrofolate <=> 10-Formyltetrahydrofolate. 10-Formyltetrahydrofolate + H2O <=> Formate + Tetrahydrofolate (R00944, EC 3.5.1.10). Catalysed by formyltetrahydrofolate deformylase: purU (NCTC1_01302).
Folinic acid <=> 5,10-Methenyltetrahydrofolate. ATP + Folinic acid + H+ <=> ADP + Orthophosphate + 5,10-Methenyltetrahydrofolate (R02301, EC 6.3.3.2). Catalysed by 5-formyltetrahydrofolate cyclo-ligase: ygfA (NCTC1_03187).
Tetrahydrofolate <=> 10-Formyltetrahydrofolate. L-Methionyl-tRNA + 10-Formyltetrahydrofolate <=> Tetrahydrofolate + N-Formylmethionyl-tRNA (R03940, EC 2.1.2.9). Catalysed by methionyl-tRNA formyltransferase: fmt (NCTC1_03599).
Tetrahydrofolate <=> 5,10-Methenyltetrahydrofolate. 5'-Phosphoribosylglycinamide + 5,10-Methenyltetrahydrofolate + H2O <=> 5'-Phosphoribosyl-N-formylglycinamide + Tetrahydrofolate (R04326, EC 2.1.2.2). Catalysed by phosphoribosylglycinamide formyltransferase 1: purN.
Folate <=> Tetrahydrofolate. Tetrahydrofolate + 2 NADP+ <=> Folate + 2 NADPH + 2 H+ (R00940, EC 1.5.1.3). Catalysed by dihydrofolate reductase: folA.
Dihydrofolate <=> Folate. Dihydrofolate + NADP+ <=> Folate + NADPH + H+ (R02236, EC 1.5.1.3). Catalysed by dihydrofolate reductase: folA.
Hydrogen sulfide <=> Thiosulfate. Thiosulfate + Menaquinol <=> Sulfite + Hydrogen sulfide + Menaquinone (R10149, EC 1.8.5.5). Catalysed by thiosulfate reductase cytochrome b subunit: NCTC1_01842.
Thiosulfate <=> Sulfite. Thiosulfate + Cyanide ion <=> Sulfite + Thiocyanate (R01931, EC 2.8.1.1). Catalysed by thiosulfate sulfurtransferase: glpE (NCTC1_03728); thiosulfate sulfurtransferase: pspE (NCTC1_01388).
P1,P4-Bis(5'-adenosyl)tetraphosphate <=> ADP. P1,P4-Bis(5'-adenosyl)tetraphosphate + H2O <=> 2 ADP (R00125, EC 3.6.1.41). Catalysed by bis(5'-nucleosyl)-tetraphosphatase (symmetrical): apaH (NCTC1_00046).
AMP <=> Adenine. AMP + H2O <=> Adenine + D-Ribose 5-phosphate (R00182, EC 3.2.2.4). Catalysed by AMP nucleosidase: amn (NCTC1_02241); pyrimidine/purine-5'-nucleotide nucleosidase: ygdH (NCTC1_03088).
Adenosine <=> Adenine. Adenosine + Orthophosphate <=> Adenine + alpha-D-Ribose 1-phosphate (R01561, EC 2.4.2.1). Catalysed by purine-nucleoside phosphorylase: deoD; purine-nucleoside/S-methyl-5'-thioadenosine phosphorylase / adenosine deaminase: yfiH; purine/pyrimidine-nucleoside phosphorylase: yaiE.
AMP <=> Adenine. AMP + Diphosphate <=> Adenine + 5-Phospho-alpha-D-ribose 1-diphosphate (R00190, EC 2.4.2.7). Catalysed by adenine phosphoribosyltransferase: apt (NCTC1_00428).
ATP <=> AMP. ATP + H2O <=> AMP + Diphosphate (R00087, EC 3.6.1.9). Catalysed by nucleoside triphosphate diphosphatase: mazG.
ATP <=> 3',5'-Cyclic AMP. ATP <=> 3',5'-Cyclic AMP + Diphosphate (R00089, EC 4.6.1.1). Catalysed by adenylate cyclase, class 1: cyaA.
3',5'-Cyclic AMP <=> AMP. 3',5'-Cyclic AMP + H2O <=> AMP (R00191, EC 3.1.4.53). Catalysed by 3',5'-cyclic-AMP phosphodiesterase: icc (NCTC1_03328).
dATP <=> dADP. dATP + Pyruvate <=> dADP + Phosphoenolpyruvate (R01138, EC 2.7.1.40). Catalysed by pyruvate kinase: pykF, pykA.
dADP <=> dAMP. ATP + dAMP <=> ADP + dADP (R01547, EC 2.7.4.3). Catalysed by adenylate kinase: adk.
dAMP <=> Deoxyadenosine. dAMP + H2O <=> Deoxyadenosine + Orthophosphate (R02088, EC 3.1.3.5, 3.1.3.89). Catalysed by 5'-nucleotidase: nagD_2; 5'/3'-nucleotidase: surE; 5'-deoxynucleotidase: yfbR; 5'-nucleotidase / UDP-sugar diphosphatase: ushA.
Deoxyadenosine <=> Deoxyinosine. Deoxyadenosine + H2O <=> Deoxyinosine + Ammonia (R02556, EC 3.5.4.4). Catalysed by adenosine deaminase: add.
Deoxyadenosine <=> Adenine. Deoxyadenosine + Orthophosphate <=> Adenine + 2-Deoxy-D-ribose 1-phosphate (R02557, EC 2.4.2.1). Catalysed by purine-nucleoside phosphorylase: deoD.
ATP <=> dATP. ATP + Formate <=> dATP + CO2 + H2O (R11634, EC 1.1.98.6). Catalysed by ribonucleoside-triphosphate reductase (formate): nrdD.
Methanesulfonic acid <=> Sulfite. Methanesulfonic acid + Reduced FMN + Oxygen <=> FMN + Sulfite + H2O + Formaldehyde (R10206, EC 1.14.14.34, 1.14.14.5). Catalysed by FMN reductase: ssuE (NCTC1_00974); alkanesulfonate monooxygenase: ssuD (NCTC1_00972).
Dimethyl sulfide <=> Dimethyl sulfoxide. Dimethyl sulfide + Menaquinone + H2O <=> Dimethyl sulfoxide + Menaquinol (R09501, EC 1.8.5.3). Catalysed by anaerobic dimethyl sulfoxide reductase subunit A: dmsA_2 (NCTC1_00856); anaerobic dimethyl sulfoxide reductase subunit B: dmsB_2_1 (NCTC1_00857); anaerobic dimethyl sulfoxide reductase subunit C: dmsC (NCTC1_00858).
L-Methionine <=> L-Methionine S-oxide. L-Methionine + Thioredoxin disulfide + H2O <=> L-Methionine S-oxide + Thioredoxin (R02025, EC 1.8.4.14). Catalysed by L-methionine (R)-S-oxide reductase: msrC (NCTC1_01494).
Cob(I)yrinate a,c diamide <=> Adenosyl cobyrinate a,c diamide. Cob(I)yrinate a,c diamide + ATP <=> Adenosyl cobyrinate a,c diamide + Triphosphate (R05220, EC 2.5.1.17). Catalysed by cob(I)alamin adenosyltransferase: btuR.
1-(5'-Phosphoribosyl)-5-amino-4-imidazolecarboxamide <=> 5-Amino-4-imidazolecarboxyamide. 1-(5'-Phosphoribosyl)-5-amino-4-imidazolecarboxamide + Diphosphate <=> 5-Amino-4-imidazolecarboxyamide + 5-Phospho-alpha-D-ribose 1-diphosphate (R04378, EC 2.4.2.7). Catalysed by adenine phosphoribosyltransferase: apt.
IMP <=> Inosine. ATP + Inosine <=> ADP + IMP (R01131, EC 2.7.1.73). Catalysed by inosine kinase: gsk.
Hypoxanthine <=> Adenine. Adenine + H2O <=> Hypoxanthine + Ammonia (R01244, EC 3.5.4.2). Catalysed by adenine deaminase: yicP (NCTC1_04098).
Hypoxanthine <=> Deoxyinosine. Deoxyinosine + Orthophosphate <=> Hypoxanthine + 2-Deoxy-D-ribose 1-phosphate (R02748, EC 2.4.2.1). Catalysed by purine-nucleoside phosphorylase: deoD.
IMP <=> Hypoxanthine. IMP + Diphosphate <=> Hypoxanthine + 5-Phospho-alpha-D-ribose 1-diphosphate (R01132, EC 2.4.2.8). Catalysed by hypoxanthine phosphoribosyltransferase: hpt.
IMP <=> GMP. IMP + Ammonia + NADP+ <=> GMP + NADPH + H+ (R01134, EC 1.7.1.7). Catalysed by GMP reductase: guaC (NCTC1_00101).
Dimethylallyl diphosphate <=> tRNA containing 6-isopentenyladenosine. Dimethylallyl diphosphate + tRNA adenine <=> Diphosphate + tRNA containing 6-isopentenyladenosine (R01122, EC 2.5.1.75). Catalysed by tRNA dimethylallyltransferase: miaA (NCTC1_04701).
3-Methyl-2-oxobutanoic acid <=> L-Valine. L-Valine + Pyruvate <=> 3-Methyl-2-oxobutanoic acid + L-Alanine (R01215, EC 2.6.1.66). Catalysed by valine--pyruvate aminotransferase: avtA (NCTC1_03911); alanine-synthesizing transaminase: NCTC1_02601.
2-Oxobutanoate <=> Propanoyl-CoA. 2-Oxobutanoate + CoA <=> Propanoyl-CoA + Formate (R06987, EC 2.3.1.54). Catalysed by formate C-acetyltransferase: pflB2, pflB1.
alpha-D-Glucose <=> D-Fructose (R00878, EC 5.3.1.5). Catalysed by xylose isomerase: xylA_1 (NCTC1_03902), xylA_2 (NCTC1_03903).
D-Fructose <=> D-Fructose 6-phosphate. ATP + D-Fructose <=> ADP + D-Fructose 6-phosphate (R00760, EC 2.7.1.4). Catalysed by fructokinase: mak (NCTC1_00342).
D-Fructose 1-phosphate <=> Glycerone phosphate. D-Fructose 1-phosphate <=> Glycerone phosphate + D-Glyceraldehyde (R02568, EC 4.1.2.13). Catalysed by fructose-bisphosphate aldolase, class II: fbaA; fructose-bisphosphate aldolase, class I: fbaB.
D-Fructose 1-phosphate <=> D-Fructose 1,6-bisphosphate. ATP + D-Fructose 1-phosphate <=> ADP + D-Fructose 1,6-bisphosphate (R13203, EC 2.7.1.56). Catalysed by 1-phosphofructokinase: fruK (NCTC1_02476).
D-Mannose <=> D-Mannose 6-phosphate. Protein N(pi)-phospho-L-histidine + D-Mannose <=> Protein histidine + D-Mannose 6-phosphate (R02630, EC 2.7.1.191). Catalysed by mannose PTS system EIIAB component: manX_2 (NCTC1_01511); mannose PTS system EIIC component: manY_1 (NCTC1_01510); mannose PTS system EIID component: manZ (NCTC1_01509).
D-Fructose <=> D-Fructose 1-phosphate. Protein N(pi)-phospho-L-histidine + D-Fructose <=> Protein histidine + D-Fructose 1-phosphate (R03232, EC 2.7.1.202). Catalysed by fructose PTS system EIIBC or EIIC component: fruA (NCTC1_02475).
alpha-D-Glucose <=> beta-D-Glucose (R01602, EC 5.1.3.3). Catalysed by aldose 1-epimerase: galM_1, galM_2, yihR.
beta-D-Glucose <=> beta-D-Glucose 6-phosphate. ATP + beta-D-Glucose <=> ADP + beta-D-Glucose 6-phosphate (R01600, EC 2.7.1.2). Catalysed by glucokinase: glk.
alpha-D-Glucose 6-phosphate <=> alpha-D-Glucose. Protein N(pi)-phospho-L-histidine + D-Glucose <=> Protein histidine + alpha-D-Glucose 6-phosphate (R02738, EC 2.7.1.199). Catalysed by sugar PTS system EIIA component: crr (NCTC1_02717); glucose PTS system EIICB or EIICBA component: ptsG (NCTC1_01158); maltose/glucose PTS system EIICB component: malX (NCTC1_01784).
CTP <=> CMP. CTP + H2O <=> CMP + Diphosphate (R00515, EC 3.6.1.65, 3.6.1.9, 3.6.1.-). Catalysed by nucleoside triphosphate diphosphatase: mazG; nucleoside triphosphate pyrophosphatase: maf1 (NCTC1_03563); (d)CTP diphosphatase: nudG (NCTC1_01577).
CMP <=> Cytosine. CMP + H2O <=> Cytosine + D-Ribose 5-phosphate (R00510, EC 3.2.2.10). Catalysed by pyrimidine/purine-5'-nucleotide nucleosidase: ygdH.
CMP <=> Cytidine. CMP + H2O <=> Cytidine + Orthophosphate (R00511, EC 3.1.3.5, 3.1.3.-). Catalysed by 5'-nucleotidase: nagD_2; 5'/3'-nucleotidase: surE; pyrimidine 5'-nucleotidase: yjjG (NCTC1_04784); 5'-nucleotidase / UDP-sugar diphosphatase: ushA.
Cytidine <=> Uridine. Cytidine + H2O <=> Uridine + Ammonia (R01878, EC 3.5.4.5). Catalysed by cytidine deaminase: cdd (NCTC1_02448).
